One subsystem of AGORA 1.03 Listeria monocytogenes serotype 7 SLCC 2482, a genome-scale metabolic model of Listeria monocytogenes serotype 7 SLCC 2482: 10 reactions and 11 genes.

- L-Glutamate 1-semialdehyde ⇌ 5-Amino-4-oxopentanoate in the cytosol. glutamate-1-semialdehyde aminotransferase (EC 5.4.3.8), encoded by 863767.5.peg.1615 or 863767.5.peg.1752.
- 2 5-Amino-4-oxopentanoate → 2 H2O + H+ + Porphobilinogen in the cytosol. Porphobilinogen Synthase (EC 4.2.1.24), encoded by 863767.5.peg.1616.
- H2O + 4 Porphobilinogen → Hydroxymethylbilane + 4 Ammonium in the cytosol. Hydroxymethylbilane Synthase (EC 2.5.1.61, 4.3.1.8), encoded by 863767.5.peg.1618.
- Hydroxymethylbilane → H2O + Uroporphyrinogen III in the cytosol. Uroporphyrinogen-Iii Synthase (EC 4.2.1.75), encoded by 863767.5.peg.1617 or 863767.5.peg.1249.
- 4 H+ + Uroporphyrinogen III → 4 CO2 + Coproporphyrinogen III in the cytosol. Uroporphyrinogen Decarboxylase (Uroporphyrinogen Iii) (EC 4.1.1.37), encoded by 863767.5.peg.2281.
- Coproporphyrinogen III + 2 H+ + O2 → 2 CO2 + 2 H2O + Protoporphyrinogen IX in the cytosol. Coproporphyrinogen Oxidase (O2 Required) (EC 1.3.3.3), encoded by 863767.5.peg.1536.
- 3 O2 + 2 Protoporphyrinogen IX → 6 H2O + 2 Protoporphyrin in the cytosol. protoporphyrin hydrolase, encoded by 863767.5.peg.932.
- Fe2+ + Protoporphyrin → 2 H+ + Protoheme in the cytosol. Ferrochelatase, Cytosol, encoded by 863767.5.peg.2280.
- Farnesyl diphosphate + H2O + Protoheme → Heme O + Diphosphate in the cytosol. Heme O synthase (EC 2.5.1.-), encoded by 863767.5.peg.2119.
- UroporphyrinogenI + 4 H+ → 4 CO2 + Coproporphyrinogen I in the cytosol. uroporphyrinogen decarboxylase (uroporphyrinogen I), encoded by 863767.5.peg.2281.

Subsystem: Heme synthesis